AGORA2 Streptococcus pneumoniae 23F: Cell wall biosynthesis
Organism: Streptococcus pneumoniae 23F
39 reactions and 21 genes.

1. CDP-glycerol polyglycerophosphate glycerophosphotransferase (CDPGLYCGPT)
   N-Acetyl-beta-D-mannosaminyl-1,4-N-acetyl-D- glucosaminyldiphosphoundecaprenol + 45 CDPglycerol ⇌ 45 CMP + 45 proton + Prenol-45n teichoic acid  (cytosol)
   MetaNetX MNXR28650

2. D-alanine-polyphosphoribitol ligase (ALAPGPL)
   45 D-alanine + 45 ATP + Prenol-45n teichoic acid → 45 AMP + 45 Water + 45 Diphosphate + Prenol-45n teichoic acid-alanine substituted  (cytosol)
   Genes: Streptococcus_pneumoniae_23F__.RAST.CDS.1724 and Streptococcus_pneumoniae_23F__.RAST.CDS.1723 and Streptococcus_pneumoniae_23F__.RAST.CDS.1726 and Streptococcus_pneumoniae_23F__.RAST.CDS.1725
   MetaNetX MNXR28649

3. Teichoic acid D-alanine substituted export (TECAAE)
   Peptidoglycan polymer (n-1 subunits) + Prenol-45n teichoic acid-alanine substituted ⇌ glycerol teichoic acid (n=45), linked, D-ala substituted + Undecaprenyl phosphate  (cytosol)
   MetaNetX MNXR28654

4. UDP-N-acetylglucosamine:undecaprenylphosphate N-acetylglucosamine -1-phosphate transferase (ACGAMT), EC 2.7.8.33
   UDP-N-acetyl-alpha-D-glucosamine(2-) + Undecaprenyl phosphate → UMP + Undecaprenyl diphospho N-acetyl-glucosamine  (cytosol)
   MetaNetX MNXR81467

5. Minor teichoic acid synthesis (n=30) (TECA4S)
   Water + 30 UDP-N-acetyl-D-galactosamine(2-) + 30 UDPglucose ⇌ minor teichoic acid (acetylgalactosamine glucose phosphate, n=30) + 30 UDP + 30 UMP  (cytosol)
   MetaNetX MNXR84311

6. phospho-N-acetylmuramoyl-pentapeptide-transferase (gamma-glutamate) (PAPPT2), EC 2.7.8.13
   UDP-N-acetylmuramoyl-L-alanyl-gamma-D-glutamyl-L-lysyl-D-alanyl-D-alanine + Undecaprenyl phosphate → Undecaprenyl-diphospho-N-acetylmuramoyl-L-alanyl-gamma-D-glutamyl-L-lysyl-D-alanyl-D-alanine + UMP  (cytosol)
   Genes: Streptococcus_pneumoniae_23F__.RAST.CDS.320
   MetaNetX MNXR55822

7. UDP-N-acetylglucosamine-N-acetylmuramyl-(pentapeptide)pyrophosphoryl-undecaprenol N-acetylglucosamine transferase (UAGPT2), EC 2.4.1.227
   Undecaprenyl-diphospho-N-acetylmuramoyl-L-alanyl-gamma-D-glutamyl-L-lysyl-D-alanyl-D-alanine + UDP-N-acetyl-alpha-D-glucosamine(2-) → proton + Undecaprenyl-diphospho-N-acetylmuramoyl-(N-acetylglucosamine)-L-alanyl-gamma-D-glutamyl-L-lysyl-D-alanyl-D-alanine + UDP  (cytosol)
   Genes: Streptococcus_pneumoniae_23F__.RAST.CDS.1205
   MetaNetX MNXR55984

8. glutamine synthetase (uaaGgla) (GLNSP2), EC 6.3.1.2
   ATP + Ammonium + Undecaprenyl-diphospho-N-acetylmuramoyl-(N-acetylglucosamine)-L-alanyl-gamma-D-glutamyl-L-lysyl-D-alanyl-D-alanine → ADP + proton + hydrogenphosphate + Undecaprenyl-diphospho-N-acetylmuramoyl-(N-acetylglucosamine)-L-alanyl-D-isoglutaminyl-L-lysyl-D-alanyl-D-alanine  (cytosol)
   Genes: Streptococcus_pneumoniae_23F__.RAST.CDS.580
   MetaNetX MNXR83020

9. phospho-N-acetylmuramoyl-pentapeptide-transferase (meso-2,6-diaminopimelate) (PAPPT3), EC 2.7.8.13
   Undecaprenyl phosphate + UDP-N-acetylmuramoyl-L-alanyl-D-glutamyl-meso-2,6-diaminopimeloyl-D-alanyl-D-alanine → Undecaprenyl-diphospho-N-acetylmuramoyl-L-alanyl-D-glutamyl-meso-2,6-diaminopimeloyl-D-alanyl-D-alanine + UMP  (cytosol)
   Genes: Streptococcus_pneumoniae_23F__.RAST.CDS.320
   MetaNetX MNXR4101

10. UDP-N-acetylglucosamine-N-acetylmuramyl-(pentapeptide)pyrophosphoryl-undecaprenol N-acetylglucosamine transferase (UAGPT3), EC 2.4.1.227
   UDP-N-acetyl-alpha-D-glucosamine(2-) + Undecaprenyl-diphospho-N-acetylmuramoyl-L-alanyl-D-glutamyl-meso-2,6-diaminopimeloyl-D-alanyl-D-alanine → proton + Undecaprenyl-diphospho-N-acetylmuramoyl-(N-acetylglucosamine)-L-ala-D-glu-meso-2,6-diaminopimeloyl-D-ala-D-ala + UDP  (cytosol)
   Genes: Streptococcus_pneumoniae_23F__.RAST.CDS.1205
   MetaNetX MNXR55985

11. glutamine synthetase (uaagmda) (GLNSP3), EC 6.3.1.2
   ATP + Ammonium + Undecaprenyl-diphospho-N-acetylmuramoyl-(N-acetylglucosamine)-L-ala-D-glu-meso-2,6-diaminopimeloyl-D-ala-D-ala → ADP + proton + hydrogenphosphate + Undecaprenyl-diphospho-N-acetylmuramoyl-(N-acetylglucosamine)-L-alanyl-D-glutaminyl-meso-2,6-diaminopimeloyl-D-alanyl-D-alanine  (cytosol)
   Genes: Streptococcus_pneumoniae_23F__.RAST.CDS.580
   MetaNetX MNXR83021

12. Peptidoglycan subunit synthesis (PEPGLY)
   Peptidoglycan polymer (n-1 subunits) + proton + Undecaprenyl-diphospho-N-acetylmuramoyl-(N-acetylglucosamine)-L-ala-D-glu-meso-2,6-diaminopimeloyl-D-ala-D-ala → Peptidoglycan polymer (n subunits) + Carbon dioxide + Undecaprenyl diphosphate  (cytosol)
   Genes: Streptococcus_pneumoniae_23F__.RAST.CDS.2242 or Streptococcus_pneumoniae_23F__.RAST.CDS.2016 or Streptococcus_pneumoniae_23F__.RAST.CDS.351
   MetaNetX MNXR67415

13. undecaprenyl-diphosphatase (UDCPDP), EC 3.6.1.27
   Water + Undecaprenyl diphosphate → proton + hydrogenphosphate + Undecaprenyl phosphate  (cytosol)
   Genes: Streptococcus_pneumoniae_23F__.RAST.CDS.539
   MetaNetX MNXR55989

14. Teichoic acid glucose substituted export (TECAGE)
   Peptidoglycan polymer (n-1 subunits) + Prenol-45n teichoic acid-glucose substituted ⇌ glycerol teichoic acid (n=45), linked, glucose substituted + Undecaprenyl phosphate  (cytosol)
   MetaNetX MNXR28653

15. Teichoic acid unsubstituted export (TECAUE)
   Peptidoglycan polymer (n-1 subunits) + Prenol-45n teichoic acid ⇌ glycerol teichoic acid (n=45), linked, unsubstituted + Undecaprenyl phosphate  (cytosol)
   MetaNetX MNXR28652

16. Polyglycerol-phosphate alpha-glucosyltransferase (PGPGT)
   Prenol-45n teichoic acid + 45 UDPglucose ⇌ 45 proton + Prenol-45n teichoic acid-glucose substituted + 45 UDP  (cytosol)
   MetaNetX MNXR80491

17. glucosamine-1-phosphate N-acetyltransferase (G1PACT), EC 2.3.1.157
   Acetyl-CoA + D-Glucosamine 1-phosphate → N-Acetyl-D-glucosamine 1-phosphate + Coenzyme A + proton  (cytosol)
   Genes: 216600.3.773_5_4.peg
   MetaNetX MNXR2417

18. glutamine synthetase (uaaAgld) (GLNSP1), EC 6.3.1.2
   ATP + Ammonium + Undecaprenyl-diphospho-N-acetylmuramoyl-(N-acetylglucosamine)-L-alanyl-D-glutamyl-L-lysyl-D-alanyl-D-alanine → ADP + proton + hydrogenphosphate + Undecaprenyl-diphospho-N-acetylmuramoyl-(N-acetylglucosamine)-L-alanyl-D-glutaminyl-L-lysyl-D-alanyl-D-alanine  (cytosol)
   Genes: Streptococcus_pneumoniae_23F__.RAST.CDS.580
   MetaNetX MNXR83019

19. Hexadecanoyl(palmitoyl)-glycerol-3-phosphate O-acyltransferase (HDG3PACT)
   Glycerol 3-phosphate + fa6coa,Iso-C16:0 CoA Isohexadecanoyl-CoA ⇌ 1-hexadecanoyl-sn-glycerol 3-phosphate + Coenzyme A  (cytosol)
   Genes: Streptococcus_pneumoniae_23F__.RAST.CDS.471 and Streptococcus_pneumoniae_23F__.RAST.CDS.20
   MetaNetX MNXR80496

20. phosphoglucosamine mutase (PGAMT), EC 5.4.2.10
   D-Glucosamine 1-phosphate ⇌ D-Glucosamine 6-phosphate  (cytosol)
   Genes: 216600.3.1277_3.peg
   MetaNetX MNXR4183

21. Stearoyl-glycerol-3-phosphate O-acyltransferase (SGAT)
   Glycerol 3-phosphate + Stearoyl-CoA (n-C18:0CoA) → 1-octadecanoyl-sn-glycerol 3-phosphate + Coenzyme A  (cytosol)
   Genes: Streptococcus_pneumoniae_23F__.RAST.CDS.20 and Streptococcus_pneumoniae_23F__.RAST.CDS.471
   MetaNetX MNXR92341

22. Tetradecanoyl-CoA(myristoyl)-glycerol-3-phosphate O-acyltransferase (TDG3PACT)
   Glycerol 3-phosphate + Tetradecanoyl-CoA (n-C14:0CoA) ⇌ 1-tetradecanoyl-sn-glycerol 3-phosphate + Coenzyme A  (cytosol)
   Genes: Streptococcus_pneumoniae_23F__.RAST.CDS.20 and Streptococcus_pneumoniae_23F__.RAST.CDS.471
   MetaNetX MNXR28660

23. DTDP-4-Dehydrorhamnose 3, 5-Epimerase (TDPDRE), EC 5.1.3.13
   dTDP-4-dehydro-6-deoxy-alpha-D-glucose(2-) → dTDP-4-dehydro-6-deoxy-L-mannose(2-)  (cytosol)
   Genes: Streptococcus_pneumoniae_23F__.RAST.CDS.343
   MetaNetX MNXR74752

24. Myristoyl-lipoteichoic acid synthesis n=24 unlinked D-alanine substituted (TECA3S140)
   24 D-alanine + 24 ATP + Myristoyllipoteichoic acid (n=24), linked, unsubstituted → 24 AMP + 24 Water + Myristoyllipoteichoic acid (n=24), linked, D-alanine substituted + 24 Diphosphate  (cytosol)
   Genes: Streptococcus_pneumoniae_23F__.RAST.CDS.1726
   MetaNetX MNXR94336

25. Palmitoyl-lipoteichoic acid synthesis n=24 unlinked D-alanine substituted (TECA3S160)
   24 D-alanine + 24 ATP + Palmitoyllipoteichoic acid (n=24), linked, unsubstituted → 24 AMP + 24 Water + Palmitoyllipoteichoic acid (n=24), linked, D-alanine substituted + 24 Diphosphate  (cytosol)
   Genes: Streptococcus_pneumoniae_23F__.RAST.CDS.1726
   MetaNetX MNXR28773

26. Stearoyl-lipoteichoic acid synthesis n=24 unlinked D-alanine substituted (TECA3S180)
   24 D-alanine + 24 ATP + Stearoyllipoteichoic acid (n=24), linked, unsubstituted → 24 AMP + 24 Water + 24 Diphosphate + Stearoyllipoteichoic acid (n=24), linked, D-alanine substituted  (cytosol)
   Genes: Streptococcus_pneumoniae_23F__.RAST.CDS.1726
   MetaNetX MNXR28775

27. Anteisopentadecanoyl-lipoteichoic acid synthesis n=24 unlinked D-alanine substituted (TECA3SAI15)
   Anteisopentadecanoyllipoteichoic acid (n=24), linked, unsubstituted + 24 D-alanine + 24 ATP → Anteisopentadecanoyllipoteichoic acid (n=24), linked, D-alanine substituted + 24 AMP + 24 Water + 24 Diphosphate  (cytosol)
   Genes: Streptococcus_pneumoniae_23F__.RAST.CDS.1726
   MetaNetX MNXR80543

28. Anteisoheptadecanoyl-lipoteichoic acid synthesis n=24 unlinked D-alanine substituted (TECA3SAI17)
   Anteisoheptadecanoyllipoteichoic acid (n=24), linked, unsubstituted + 24 D-alanine + 24 ATP → Anteisoheptadecanoyllipoteichoic acid (n=24), linked, D-alanine substituted + 24 AMP + 24 Water + 24 Diphosphate  (cytosol)
   Genes: Streptococcus_pneumoniae_23F__.RAST.CDS.1726
   MetaNetX MNXR28777

29. Isotetradecanoyl-lipoteichoic acid synthesis n=24 unlinked D-alanine substituted (TECA3SI14)
   24 D-alanine + 24 ATP + Isotetradecanoyllipoteichoic acid (n=24), linked, unsubstituted → 24 AMP + 24 Water + Isotetradecanoyllipoteichoic acid (n=24), linked, D-alanine substituted + 24 Diphosphate  (cytosol)
   Genes: Streptococcus_pneumoniae_23F__.RAST.CDS.1726
   MetaNetX MNXR28778

30. Isopentadecanoyl-lipoteichoic acid synthesis n=24 unlinked D-alanine substituted (TECA3SI15)
   24 D-alanine + 24 ATP + Isopentadecanoyllipoteichoic acid (n=24), linked, unsubstituted → 24 AMP + 24 Water + Isopentadecanoyllipoteichoic acid (n=24), linked, D-alanine substituted + 24 Diphosphate  (cytosol)
   Genes: Streptococcus_pneumoniae_23F__.RAST.CDS.1726
   MetaNetX MNXR28779

31. Isohexadecanoyl-lipoteichoic acid synthesis n=24 unlinked D-alanine substituted (TECA3SI16)
   24 D-alanine + 24 ATP + Isohexadecanoyllipoteichoic acid (n=24), linked, unsubstituted → 24 AMP + 24 Water + Isohexadecanoyllipoteichoic acid (n=24), linked, D-alanine substituted + 24 Diphosphate  (cytosol)
   Genes: Streptococcus_pneumoniae_23F__.RAST.CDS.1726
   MetaNetX MNXR28781

32. Isoheptadecanoyl-lipoteichoic acid synthesis n=24 unlinked D-alanine substituted (TECA3SI17)
   24 D-alanine + 24 ATP + Isoheptadecanoyllipoteichoic acid (n=24), linked, unsubstituted → 24 AMP + 24 Water + Isoheptadecanoyllipoteichoic acid (n=24), linked, D-alanine substituted + 24 Diphosphate  (cytosol)
   Genes: Streptococcus_pneumoniae_23F__.RAST.CDS.1726
   MetaNetX MNXR28776

33. UDP-N-acetylenolpyruvoylglucosamine reductase (UAPGR), EC 1.1.1.158
   proton + Nicotinamide adenine dinucleotide phosphate - reduced + UDP-N-acetyl-3-O-(1-carboxyvinyl)-D-glucosamine → Nicotinamide adenine dinucleotide phosphate + UDP-N-acetylmuramate  (cytosol)
   Genes: Streptococcus_pneumoniae_23F__.RAST.CDS.1392
   MetaNetX MNXR55988

34. UDP-N-acetylmuramoyl-L-alanine synthetase (UAMAS), EC 6.3.2.8
   L-alanine + ATP + UDP-N-acetylmuramate → ADP + proton + hydrogenphosphate + UDP-N-acetylmuramoyl-L-alanine  (cytosol)
   Genes: Streptococcus_pneumoniae_23F__.RAST.CDS.1019
   MetaNetX MNXR55986

35. UDP-N-acetylmuramoyl-L-alanyl-D-glutamate synthetase (UAMAGS), EC 6.3.2.9
   ATP + D-Glutamate + UDP-N-acetylmuramoyl-L-alanine → ADP + proton + hydrogenphosphate + UDP-N-acetylmuramoyl-L-alanyl-D-glutamate  (cytosol)
   Genes: Streptococcus_pneumoniae_23F__.RAST.CDS.1204
   MetaNetX MNXR5205

36. UDP-N-acetylmuramoyl-L-alanyl-D-glutamyl-meso-2,6-diaminopimelate synthetase (UAAGDS), EC 6.3.2.13
   meso-2,6-Diaminoheptanedioate + ATP + UDP-N-acetylmuramoyl-L-alanyl-D-glutamate → ADP + proton + hydrogenphosphate + UDP-N-acetylmuramoyl-L-alanyl-D-gamma-glutamyl-meso-2,6-diaminopimelate  (cytosol)
   MetaNetX MNXR5186

37. UDP-N-acetylmuramoyl-L-alanyl-D-glutamyl-meso-2,6-diaminopimeloyl-D-alanyl-D-alanine synthetase (UGMDDS), EC 6.3.2.15
   D-Alanyl-D-alanine + ATP + UDP-N-acetylmuramoyl-L-alanyl-D-gamma-glutamyl-meso-2,6-diaminopimelate → ADP + proton + hydrogenphosphate + UDP-N-acetylmuramoyl-L-alanyl-D-glutamyl-meso-2,6-diaminopimeloyl-D-alanyl-D-alanine  (cytosol)
   MetaNetX MNXR5251

38. Undecaprenyl diphosphate synthase (UDCPDPS), EC 2.5.1.31
   Farnesyl diphosphate + 8 Isopentenyl diphosphate → 8 Diphosphate + Undecaprenyl diphosphate  (cytosol)
   Genes: Streptococcus_pneumoniae_23F__.RAST.CDS.249
   MetaNetX MNXR55990

39. URFGTT, EC 2.1.1.-
   2-Octaprenyl-6-methoxy-1,4-benzoquinone + S-Adenosyl-L-methionine → 2-Octaprenyl-3-methyl-6-methoxy-1,4-benzoquinone + S-Adenosyl-L-homocysteine + proton  (cytosol)
   Genes: 216600.3.1332_13.peg
   MetaNetX MNXR56039